MetaCyc:phylloquinol biosynthesis in an organism or community that the file does not name
Subsystem of Model Exported from COBRA Toolbox (emilpaulitz/PCM), a genome-scale metabolic model of an organism or community that the file does not name. It holds 5 reactions and 3 genes.

1. phytyl-diphosphate:2-carboxy-1,4-naphthoquinone phytyltransferase (R12255), EC 2.5.1.130
   [PR010401] Phytyl_diphosphate + 2-Carboxy-1,4-naphthoquinone + 0.865382 prot_Q0WUA3 -> Diphosphate, Pyrophosphate + 2-Phytyl-1,4-naphthoquinone + CO2, carbon dioxide  (chloroplast)
   Genes: At1g60600
   Rhea 47740, 47741; KEGG R12255; MetaNetX MNXR121957
   Note: Evidence and GPR from Uniprot or BRENDA

2. NADPH:demethylphylloquinone oxidoreductase (R11061), EC 1.6.5.12
   NADPH + H+, proton + 2-Phytyl-1,4-naphthoquinone + 1.78686 prot_Q8GXR9 -> NADP+ + Demethylphylloquinol  (chloroplast)
   Genes: At5g08740
   Rhea 47744, 47745; KEGG R11061; MetaNetX MNXR114364

3. S-adenosyl-L-methionine:2-phytyl-1,4-naphthoquinol C-methyltransferase (R04994), EC 2.1.1.329
   Demethylphylloquinol + S-Adenosylmethionine + 18.3403 prot_Q3ED65 -> H+, proton + Phylloquinol + Adenosylhomocysteine  (chloroplast)
   Genes: At1g23360
   Rhea 40551, 40552; KEGG R04994; MetaNetX MNXR109275

4. S-adenosyl-L-methionine:2-phytyl-1,4-naphthoquinol C-methyltransferase (reversible) (R04994_REV), EC 2.1.1.329
   H+, proton + Phylloquinol + Adenosylhomocysteine + 18.3403 prot_Q3ED65 -> Demethylphylloquinol + S-Adenosylmethionine  (chloroplast)
   Genes: At1g23360
   Rhea 40551, 40552; KEGG R04994; MetaNetX MNXR109275

5. NADPH:demethylphylloquinone oxidoreductase (reversible) (R11061_REV), EC 1.6.5.12
   NADP+ + Demethylphylloquinol + 3.08091 prot_Q8GXR9 -> NADPH + H+, proton + 2-Phytyl-1,4-naphthoquinone  (chloroplast)
   Genes: At5g08740
   Rhea 47744, 47745; KEGG R11061; MetaNetX MNXR114364

Genes: At1g23360, At5g08740, At1g60600